AGORA2 Bacillus cereus Rock3 44: Transport, extracellular (part 1 of 2)
Organism: Bacillus cereus Rock3 44
193 reactions and 186 genes.

reaction | equation | compartment | EC | gene rule | PMID
meso-2,6-Diaminoheptanedioate transport via proton symport, reversible | meso-2,6-Diaminoheptanedioate [extracellular space] + H+ [extracellular space] <-> meso-2,6-Diaminoheptanedioate [cytosol] + H+ [cytosol] | several | - | - | -
2-Hydroxyphenylacetate transport in via proton symport reversible | 2-Hydroxyphenylacetate [extracellular space] + H+ [extracellular space] <-> 2-Hydroxyphenylacetate [cytosol] + H+ [cytosol] | several | - | - | -
2-Oxobutanoate transport via proton symport, reversible | 2-Oxobutanoate [extracellular space] + H+ [extracellular space] <-> 2-Oxobutanoate [cytosol] + H+ [cytosol] | several | - | - | -
3-Hydroxyphenylacetate transport in via proton symport reversible | 3-Hydroxyphenylacetate [extracellular space] + H+ [extracellular space] <-> 3-Hydroxyphenylacetate [cytosol] + H+ [cytosol] | several | - | - | -
(3,4-dihydroxyphenyl)acetate transport in via proton symport reversible | (3,4-dihydroxyphenyl)acetate [extracellular space] + H+ [extracellular space] <-> (3,4-dihydroxyphenyl)acetate [cytosol] + H+ [cytosol] | several | - | - | -
5-aminosalicylic acid permease | 5-Aminosalicylic Acid (Mesalamine) [extracellular space] <-> 5-Aminosalicylic Acid (Mesalamine) [cytosol] | several | - | - | -
Transport of 4-Aminobutyrate  via Proton Symport, Reversible | 4-Aminobutanoate [extracellular space] + H+ [extracellular space] <-> 4-Aminobutanoate [cytosol] + H+ [cytosol] | several | - | BCERE0022_RS03870 | -
N-Acetyl-5-Aminosalicylic Acid permease | N-Acetyl-5-Aminosalicylic Acid [cytosol] <-> N-Acetyl-5-Aminosalicylic Acid [extracellular space] | several | - | - | -
Acetoacetate Transport via Proton Symport | Acetoacetate [extracellular space] + H+ [extracellular space] <-> Acetoacetate [cytosol] + H+ [cytosol] | several | - | BCERE0022_RS12685 | -
Acetaldehyde Reversible Transport | Acetaldehyde [extracellular space] <-> Acetaldehyde [cytosol] | several | - | - | -
N-Acetyl-D-glucosamine transport via PEP:Pyr PTS | N-acetyl-D-glucosamine [extracellular space] + Phosphoenolpyruvate [cytosol] -> N-acetyl-D-glucosamine 6-phosphate(2-) [cytosol] + Pyruvate [cytosol] | several | 2.7.1.69 | unknown gene and (BCERE0022_RS02090 or BCERE0022_RS15670) and BCERE0022_RS15680 and (BCERE0022_RS02090 or BCERE0022_RS15670) | -
Transport of Pyruvate Reversible via Proton Symport | H+ [extracellular space] + Pyruvate [extracellular space] <-> H+ [cytosol] + Pyruvate [cytosol] | several | - | - | -
N-Acetylisoniazid permease | N-Acetylisoniazid [cytosol] <-> N-Acetylisoniazid [extracellular space] | several | - | - | -
R acetoin diffusion | (R)-Acetoin [extracellular space] <-> (R)-Acetoin [cytosol] | several | - | - | -
acetate transporter | Acetate [extracellular space] <-> Acetate [cytosol] | several | - | - | -
Adenosine Transport Cnt3 | Adenosine [extracellular space] + H+ [extracellular space] <-> Adenosine [cytosol] + H+ [cytosol] | several | - | BCERE0022_RS19690 or BCERE0022_RS21275 | -
L-alanyl-L-aspartate transport via ABC system | L-alanyl-L-aspartate [extracellular space] + ATP [cytosol] + H2O [cytosol] -> ADP [cytosol] + L-alanyl-L-aspartate [cytosol] + H+ [cytosol] + phosphate [cytosol] | several | - | (BCERE0022_RS00950 or BCERE0022_RS04515) or (BCERE0022_RS08555 or BCERE0022_RS04525 or BCERE0022_RS03385) or (BCERE0022_RS04520 or BCERE0022_RS00955) or (BCERE0022_RS07905 or BCERE0022_RS00860 or BCERE0022_RS13235 or BCERE0022_RS13245 or BCERE0022_RS04535 or BCERE0022_RS03620 or BCERE0022_RS04505 or BCERE0022_RS11160 or BCERE0022_RS11015 or BCERE0022_RS23115 or BCERE0022_RS13240 or BCERE0022_RS00970) | -
L-alanyl-L-glutamine transport via ABC system | L-alanyl-L-glutamine [extracellular space] + ATP [cytosol] + H2O [cytosol] -> ADP [cytosol] + L-alanyl-L-glutamine [cytosol] + H+ [cytosol] + phosphate [cytosol] | several | - | (BCERE0022_RS04515 or BCERE0022_RS00950) or (BCERE0022_RS03385 or BCERE0022_RS04525 or BCERE0022_RS08555) or (BCERE0022_RS04520 or BCERE0022_RS00955) or (BCERE0022_RS23115 or BCERE0022_RS11160 or BCERE0022_RS11015 or BCERE0022_RS13240 or BCERE0022_RS00970 or BCERE0022_RS13235 or BCERE0022_RS00860 or BCERE0022_RS07905 or BCERE0022_RS03620 or BCERE0022_RS04535 or BCERE0022_RS13245 or BCERE0022_RS04505) | -
L-alanyl-L-glutamate transport via ABC system | L-alanyl-L-glutamate [extracellular space] + ATP [cytosol] + H2O [cytosol] -> ADP [cytosol] + L-alanyl-L-glutamate [cytosol] + H+ [cytosol] + phosphate [cytosol] | several | - | (BCERE0022_RS00950 or BCERE0022_RS04515) or (BCERE0022_RS03385 or BCERE0022_RS04525 or BCERE0022_RS08555) or (BCERE0022_RS00955 or BCERE0022_RS04520) or (BCERE0022_RS23115 or BCERE0022_RS11015 or BCERE0022_RS11160 or BCERE0022_RS13240 or BCERE0022_RS00970 or BCERE0022_RS00860 or BCERE0022_RS13235 or BCERE0022_RS07905 or BCERE0022_RS03620 or BCERE0022_RS13245 or BCERE0022_RS04535 or BCERE0022_RS04505) | -
L-alanylglycine transport via ABC system | L-alanylglycine [extracellular space] + ATP [cytosol] + H2O [cytosol] -> ADP [cytosol] + L-alanylglycine [cytosol] + H+ [cytosol] + phosphate [cytosol] | several | - | (BCERE0022_RS04515 or BCERE0022_RS00950) or (BCERE0022_RS08555 or BCERE0022_RS04525 or BCERE0022_RS03385) or (BCERE0022_RS00955 or BCERE0022_RS04520) or (BCERE0022_RS00860 or BCERE0022_RS13235 or BCERE0022_RS07905 or BCERE0022_RS03620 or BCERE0022_RS04535 or BCERE0022_RS13245 or BCERE0022_RS04505 or BCERE0022_RS23115 or BCERE0022_RS11160 or BCERE0022_RS11015 or BCERE0022_RS13240 or BCERE0022_RS00970) | -
L-alanyl-L-histidine transport via ABC system | L-alanyl-L-histidine [extracellular space] + ATP [cytosol] + H2O [cytosol] -> ADP [cytosol] + L-alanyl-L-histidine [cytosol] + H+ [cytosol] + phosphate [cytosol] | several | - | (BCERE0022_RS00950 or BCERE0022_RS04515) or (BCERE0022_RS04525 or BCERE0022_RS03385 or BCERE0022_RS08555) or (BCERE0022_RS04520 or BCERE0022_RS00955) or (BCERE0022_RS04505 or BCERE0022_RS07905 or BCERE0022_RS00860 or BCERE0022_RS13235 or BCERE0022_RS04535 or BCERE0022_RS13245 or BCERE0022_RS03620 or BCERE0022_RS13240 or BCERE0022_RS00970 or BCERE0022_RS11015 or BCERE0022_RS11160 or BCERE0022_RS23115) | -
L-alanyl-L-leucine transport via ABC system | L-alanyl-L-leucine [extracellular space] + ATP [cytosol] + H2O [cytosol] -> ADP [cytosol] + L-alanyl-L-leucine [cytosol] + H+ [cytosol] + phosphate [cytosol] | several | - | (BCERE0022_RS04515 or BCERE0022_RS00950) or (BCERE0022_RS04525 or BCERE0022_RS03385 or BCERE0022_RS08555) or (BCERE0022_RS00955 or BCERE0022_RS04520) or (BCERE0022_RS03620 or BCERE0022_RS04535 or BCERE0022_RS13245 or BCERE0022_RS13235 or BCERE0022_RS00860 or BCERE0022_RS07905 or BCERE0022_RS04505 or BCERE0022_RS23115 or BCERE0022_RS11160 or BCERE0022_RS11015 or BCERE0022_RS00970 or BCERE0022_RS13240) | -
L-alanyl-L-threonine transport via ABC system | L-alanyl-L-threonine [extracellular space] + ATP [cytosol] + H2O [cytosol] -> ADP [cytosol] + L-alanyl-L-threonine [cytosol] + H+ [cytosol] + phosphate [cytosol] | several | - | (BCERE0022_RS00950 or BCERE0022_RS04515) or (BCERE0022_RS04525 or BCERE0022_RS03385 or BCERE0022_RS08555) or (BCERE0022_RS04520 or BCERE0022_RS00955) or (BCERE0022_RS04505 or BCERE0022_RS07905 or BCERE0022_RS00860 or BCERE0022_RS13235 or BCERE0022_RS04535 or BCERE0022_RS13245 or BCERE0022_RS03620 or BCERE0022_RS13240 or BCERE0022_RS00970 or BCERE0022_RS11015 or BCERE0022_RS11160 or BCERE0022_RS23115) | -
Alanine-Sodium symporter | L-alanine [extracellular space] + Sodium [extracellular space] <-> L-alanine [cytosol] + Sodium [cytosol] | several | - | BCERE0022_RS20345 or BCERE0022_RS25195 or BCERE0022_RS20350 or BCERE0022_RS10980 or BCERE0022_RS02750 | -
arbutin transport via PEP:Pyr PTS | Arbutin [extracellular space] + Phosphoenolpyruvate [cytosol] -> Arbutin 6-phosphate [cytosol] + Pyruvate [cytosol] | several | - | unknown genes and BCERE0022_RS15680 | -
L-arabinose transport via ABC system | L-arabinose [extracellular space] + ATP [cytosol] + H2O [cytosol] -> ADP [cytosol] + L-arabinose [cytosol] + H+ [cytosol] + phosphate [cytosol] | several | 3.6.3.17 | BCERE0022_RS09780 or BCERE0022_RS02525 | -
L arginine transport in via proton symport | L-arginine [extracellular space] + H+ [extracellular space] -> L-arginine [cytosol] + H+ [cytosol] | several | - | BCERE0022_RS02775 or BCERE0022_RS02065 | -
Y+Lat2 Utilized Transport | L-arginine [extracellular space] + Ornithine [cytosol] <-> L-arginine [cytosol] + Ornithine [extracellular space] | several | - | BCERE0022_RS20640 or BCERE0022_RS01710 or BCERE0022_RS16675 or BCERE0022_RS07045 or BCERE0022_RS09150 | -
arsenobetaine transport in via ABC system | Arsenobetaine [extracellular space] + ATP [cytosol] + H2O [cytosol] -> ADP [cytosol] + Arsenobetaine [cytosol] + H+ [cytosol] + phosphate [cytosol] | several | - | (BCERE0022_RS10860 or BCERE0022_RS09160) and (BCERE0022_RS10855 or BCERE0022_RS09155) and (BCERE0022_RS10865 or BCERE0022_RS09155) | -
arsenobetaine transport in via proton symport | Arsenobetaine [extracellular space] + H+ [extracellular space] <-> Arsenobetaine [cytosol] + H+ [cytosol] | several | - | BCERE0022_RS21255 | -
arsenite transport via diffusion | arsenite [extracellular space] <-> arsenite [cytosol] | several | - | BCERE0022_RS19820 or BCERE0022_RS13540 or BCERE0022_RS20920 | -
Arsenate transport via permease | arsenate [extracellular space] <-> arsenate [cytosol] | several | - | BCERE0022_RS20920 or BCERE0022_RS19820 or BCERE0022_RS13540 | -
Aspartate transport via proton symport (2 H) irreversible | L-aspartate [extracellular space] + 2 H+ [extracellular space] -> L-aspartate [cytosol] + 2 H+ [cytosol] | several | - | BCERE0022_RS21930 | -
L-aspartate reversible transport via proton symport | L-aspartate [extracellular space] + H+ [extracellular space] <-> L-aspartate [cytosol] + H+ [cytosol] | several | - | BCERE0022_RS05935 or BCERE0022_RS07180 | -
Transport of (R)-3-hydroxybutanoate [extraorganism-cytosol](passive) | (R)-3-hydroxybutyrate [extracellular space] <-> (R)-3-hydroxybutyrate [cytosol] | several | - | BCERE0022_RS08870 or BCERE0022_RS25055 or BCERE0022_RS27085 or BCERE0022_RS24535 | -
R R butanediol transport inout via diffusion reversible | R R 2 3 Butanediol [cytosol] <-> R R 2 3 Butanediol [extracellular space] | several | - | - | -
Biotin transport via ABC system | ATP [cytosol] + Biotin [extracellular space] + H2O [cytosol] -> ADP [cytosol] + Biotin [cytosol] + H+ [cytosol] + phosphate [cytosol] | several | - | BCERE0022_RS19790 or BCERE0022_RS13745 or BCERE0022_RS20330 | -
Butyrate Transport via Proton Symport, Reversible | Butyrate [extracellular space] + H+ [extracellular space] <-> Butyrate [cytosol] + H+ [cytosol] | several | - | BCERE0022_RS12685 | -
Benzamide transport via proton symport | Benzamide [extracellular space] + H+ [extracellular space] <-> Benzamide [cytosol] + H+ [cytosol] | several | - | - | -
beta-glucuronidase reaction product export Benzoate | benzoate [cytosol] -> benzoate [extracellular space] | several | - | - | -
Calcium transport via proton antiport, irreversible | calcium(2+) [extracellular space] + H+ [cytosol] -> calcium(2+) [cytosol] + H+ [extracellular space] | several | - | BCERE0022_RS02010 | -
cadmium transport out via ABC system | ATP [cytosol] + Cadmium [cytosol] + H2O [cytosol] -> ADP [cytosol] + Cadmium [extracellular space] + H+ [cytosol] + phosphate [cytosol] | several | 3.6.3.3, 3.6.3.46 | BCERE0022_RS01965 or BCERE0022_RS07590 | -
cellobiose transport via PEPPyr PTS | cellobiose [extracellular space] + Phosphoenolpyruvate [cytosol] -> 6-Phospho-beta-D-glucosyl-(1,4)-D-glucose [cytosol] + Pyruvate [cytosol] | several | - | ((BCERE0022_RS20795 or BCERE0022_RS25610 or BCERE0022_RS20955) and BCERE0022_RS20790) or BCERE0022_RS20785 | -
L-cysteinylglycine transport via ABC system | ATP [cytosol] + L-cysteinylglycine [extracellular space] + H2O [cytosol] -> ADP [cytosol] + L-cysteinylglycine [cytosol] + H+ [cytosol] + phosphate [cytosol] | several | - | (BCERE0022_RS04515 or BCERE0022_RS00950) or (BCERE0022_RS03385 or BCERE0022_RS04525 or BCERE0022_RS08555) or (BCERE0022_RS00955 or BCERE0022_RS04520) or (BCERE0022_RS23115 or BCERE0022_RS11160 or BCERE0022_RS11015 or BCERE0022_RS00970 or BCERE0022_RS13240 or BCERE0022_RS03620 or BCERE0022_RS13245 or BCERE0022_RS04535 or BCERE0022_RS13235 or BCERE0022_RS00860 or BCERE0022_RS07905 or BCERE0022_RS04505) | -
citrate transport in via proton symport | Citrate [extracellular space] + H+ [extracellular space] -> Citrate [cytosol] + H+ [cytosol] | several | - | - | -
CO2 Transporter via Diffusion | CO2 [extracellular space] <-> CO2 [cytosol] | several | - | - | -
cobalt transport in/out via permease (no H+) | Co2+ [cytosol] <-> Co2+ [extracellular space] | several | - | BCERE0022_RS15490 or BCERE0022_RS07860 | -
Crotono-betaine ABC transport | ATP [cytosol] + crotonobetaine [extracellular space] + H2O [cytosol] -> ADP [cytosol] + crotonobetaine [cytosol] + H+ [cytosol] + phosphate [cytosol] | several | - | (BCERE0022_RS09160 or BCERE0022_RS10860) and (BCERE0022_RS10855 or BCERE0022_RS09155) and (BCERE0022_RS09155 or BCERE0022_RS10865) | -
L-cysteine reversible transport via proton symport | L-cysteine [extracellular space] + H+ [extracellular space] <-> L-cysteine [cytosol] + H+ [cytosol] | several | - | - | -
Cytidine Transport in via Proton Symport, Reversible | Cytidine [extracellular space] + H+ [extracellular space] <-> Cytidine [cytosol] + H+ [cytosol] | several | - | BCERE0022_RS19690 or BCERE0022_RS21275 | -
deoxyadenosine transport in via proton symport reversible | 2-deoxyadenosine [extracellular space] + H+ [extracellular space] <-> 2-deoxyadenosine [cytosol] + H+ [cytosol] | several | - | unknown gene and (BCERE0022_RS21275 or BCERE0022_RS19690) | -
D-Alanine Transport via Proton Symport | D-alanine [extracellular space] + H+ [extracellular space] <-> D-alanine [cytosol] + H+ [cytosol] | several | - | BCERE0022_RS02975 or (unknown gene and BCERE0022_RS02975) | -
deoxycytidine transport in via proton symport reversible | Deoxycytidine [extracellular space] + H+ [extracellular space] <-> Deoxycytidine [cytosol] + H+ [cytosol] | several | - | BCERE0022_RS19690 or BCERE0022_RS21275 | -
Dextrin uptake via ABC transporter | ATP [cytosol] + Dextrin [extracellular space] + H2O [cytosol] -> ADP [cytosol] + Dextrin [cytosol] + H+ [cytosol] + phosphate [cytosol] | several | - | - | -
Gemcitabine (2,2-difluorodeoxycytidine) Purine nucleoside ABC transporter | ATP [cytosol] + Gemcitabine [extracellular space] + H2O [cytosol] -> ADP [cytosol] + Gemcitabine [cytosol] + H+ [cytosol] + phosphate [cytosol] | several | - | - | -
2,2-Difluorodeoxyuridine export | 2,2-Difluorodeoxyuridine [cytosol] -> 2,2-Difluorodeoxyuridine [extracellular space] | several | - | - | -
deoxyguanosine transport in via proton symport | Deoxyguanosine [extracellular space] + H+ [extracellular space] -> Deoxyguanosine [cytosol] + H+ [cytosol] | several | - | BCERE0022_RS19690 or BCERE0022_RS21275 | -
deoxyinosine transport in via proton symport | Deoxyinosine [extracellular space] + H+ [extracellular space] -> Deoxyinosine [cytosol] + H+ [cytosol] | several | - | BCERE0022_RS19690 or BCERE0022_RS21275 | -
L-Dopa/Dopamine antiport | L-dopa [extracellular space] + Dopamine [cytosol] <-> L-dopa [cytosol] + Dopamine [extracellular space] | several | - | 526986.3.3042.peg | -
Deoxyribose transport via ABC system | ATP [cytosol] + 2-deoxy-D-ribose [extracellular space] + H2O [cytosol] -> ADP [cytosol] + 2-deoxy-D-ribose [cytosol] + H+ [cytosol] + phosphate [cytosol] | several | - | BCERE0022_RS02875 and BCERE0022_RS02865 and BCERE0022_RS02860 and BCERE0022_RS02870 | -
d_Serine transport via proton symport | H+ [extracellular space] + D-serine [extracellular space] <-> H+ [cytosol] + D-serine [cytosol] | several | - | BCERE0022_RS02975 | -
deoxyuridine transport in via proton symport | Deoxyuridine [extracellular space] + H+ [extracellular space] -> Deoxyuridine [cytosol] + H+ [cytosol] | several | - | BCERE0022_RS21275 or BCERE0022_RS19690 | -
D-Lactate Transport via Proton Symport | H+ [extracellular space] + D-lactate [extracellular space] <-> H+ [cytosol] + D-lactate [cytosol] | several | - | - | -
ethanol reversible transport via proton symport | Ethanol [extracellular space] + H+ [extracellular space] <-> Ethanol [cytosol] + H+ [cytosol] | several | - | - | -
iron (II) transport via ABC system | ATP [cytosol] + Fe2+ [extracellular space] + H2O [cytosol] -> ADP [cytosol] + Fe2+ [cytosol] + H+ [cytosol] + phosphate [cytosol] | several | - | BCERE0022_RS03060 or BCERE0022_RS03055 or BCERE0022_RS19420 | -
iron (III) transport via ABC system | ATP [cytosol] + Fe3+ [extracellular space] + H2O [cytosol] -> ADP [cytosol] + Fe3+ [cytosol] + H+ [cytosol] + phosphate [cytosol] | several | 3.6.3.30 | - | -
Ferrichrome transport via ABC module | ATP [cytosol] + Ferrichrome [extracellular space] + H2O [cytosol] -> ADP [cytosol] + Ferrichrome [cytosol] + H+ [cytosol] + phosphate [cytosol] | several | - | ((BCERE0022_RS01585 or BCERE0022_RS21855) and unknown genes or (BCERE0022_RS24600 and unknown gene) or BCERE0022_RS24605 | -
iron (III) dicitrate transport via ABC system | ATP [cytosol] + 2 Citrate [extracellular space] + Fe3+ [extracellular space] + H2O [cytosol] -> ADP [cytosol] + 2 Citrate [cytosol] + Fe3+ [cytosol] + H+ [cytosol] + phosphate [cytosol] | several | - | BCERE0022_RS09025 | -
formate transport in via proton symport | Formate [extracellular space] + H+ [extracellular space] <-> Formate [cytosol] + H+ [cytosol] | several | - | BCERE0022_RS23605 or BCERE0022_RS14265 | -
D-fructose transport via PEP:Pyr PTS | D-Fructose [extracellular space] + Phosphoenolpyruvate [cytosol] -> D-Fructose 1-phosphate [cytosol] + Pyruvate [cytosol] | several | - | BCERE0022_RS14090 and BCERE0022_RS14090 and BCERE0022_RS15680 and unknown gene and BCERE0022_RS14090 | -
Transport of D-Fructose via Uniport | D-Fructose [extracellular space] <-> D-Fructose [cytosol] | several | - | - | -
Galactitol transport via PEP:Pyr PTS | galactitol [extracellular space] + Phosphoenolpyruvate [cytosol] -> Galactitol 1-phosphate [cytosol] + Pyruvate [cytosol] | several | - | unknown genes and BCERE0022_RS15680 and unknown gene and BCERE0022_RS02715 | -
Galactose Transport (Uniport) | D-Galactose [extracellular space] <-> D-Galactose [cytosol] | several | - | - | -
D-glucosamine transport via PEP:Pyr PTS | D-Glucosamine [extracellular space] + Phosphoenolpyruvate [cytosol] -> D-Glucosamine 6-phosphate [cytosol] + Pyruvate [cytosol] | several | - | unknown gene and BCERE0022_RS15680 | -
gbbtn[c] ABC transport | ATP [cytosol] + gamma-butyrobetaine [extracellular space] + H2O [cytosol] -> ADP [cytosol] + gamma-butyrobetaine [cytosol] + H+ [cytosol] + phosphate [cytosol] | several | - | (BCERE0022_RS09160 or BCERE0022_RS10860) and (BCERE0022_RS09155 or BCERE0022_RS10855) and (BCERE0022_RS09155 or BCERE0022_RS10865) | -
Glycoaldehydye reversible transport | glycolaldehyde [extracellular space] <-> glycolaldehyde [cytosol] | several | - | - | -
D-gluconate transport via proton symport, reversible | D-gluconate [extracellular space] + H+ [extracellular space] <-> D-gluconate [cytosol] + H+ [cytosol] | several | - | BCERE0022_RS13215 | -
D-glucose transport via ABC system | ATP [cytosol] + D-glucose [extracellular space] + H2O [cytosol] -> ADP [cytosol] + D-glucose [cytosol] + H+ [cytosol] + phosphate [cytosol] | several | 3.6.3.17 | BCERE0022_RS02525 or BCERE0022_RS09780 | -
D-glucose transport via PEP:Pyr PTS | D-glucose [extracellular space] + Phosphoenolpyruvate [cytosol] -> D-Glucose 6-phosphate [cytosol] + Pyruvate [cytosol] | several | - | unknown genes and BCERE0022_RS21475) or (unknown gene and BCERE0022_RS21475 and BCERE0022_RS15680 and unknown genes or (BCERE0022_RS01735 and BCERE0022_RS01735) | -
L-glutamine transport via ABC system | ATP [cytosol] + L-glutamine [extracellular space] + H2O [cytosol] -> ADP [cytosol] + L-glutamine [cytosol] + H+ [cytosol] + phosphate [cytosol] | several | 3.6.3.21 | BCERE0022_RS02760 and (BCERE0022_RS02765 or BCERE0022_RS02770) and (BCERE0022_RS01685 or BCERE0022_RS02755) | -
Transport of L-Glutamine  via Sodium Symport, Reversible | L-glutamine [extracellular space] + Sodium [extracellular space] -> L-glutamine [cytosol] + Sodium [cytosol] | several | - | BCERE0022_RS12155 | -
L-glutamate transport via proton symport, reversible | L-glutamate [extracellular space] + H+ [extracellular space] <-> L-glutamate [cytosol] + H+ [cytosol] | several | - | (BCERE0022_RS25200 or BCERE0022_RS05535) or (BCERE0022_RS07180 or BCERE0022_RS05935) | -
Glycyl-L-asparagine transport via ABC system | ATP [cytosol] + Glycyl-L-asparagine [extracellular space] + H2O [cytosol] -> ADP [cytosol] + Glycyl-L-asparagine [cytosol] + H+ [cytosol] + phosphate [cytosol] | several | - | (BCERE0022_RS00950 or BCERE0022_RS04515) or (BCERE0022_RS04525 or BCERE0022_RS03385 or BCERE0022_RS08555) or (BCERE0022_RS04520 or BCERE0022_RS00955) or (BCERE0022_RS23115 or BCERE0022_RS11160 or BCERE0022_RS11015 or BCERE0022_RS00970 or BCERE0022_RS13240 or BCERE0022_RS03620 or BCERE0022_RS04535 or BCERE0022_RS13245 or BCERE0022_RS00860 or BCERE0022_RS13235 or BCERE0022_RS07905 or BCERE0022_RS04505) | -
Glycyl-L-aspartate transport via ABC system | ATP [cytosol] + Glycyl-L-aspartate [extracellular space] + H2O [cytosol] -> ADP [cytosol] + Glycyl-L-aspartate [cytosol] + H+ [cytosol] + phosphate [cytosol] | several | - | (BCERE0022_RS04515 or BCERE0022_RS00950) or (BCERE0022_RS03385 or BCERE0022_RS04525 or BCERE0022_RS08555) or (BCERE0022_RS00955 or BCERE0022_RS04520) or (BCERE0022_RS13240 or BCERE0022_RS00970 or BCERE0022_RS23115 or BCERE0022_RS11160 or BCERE0022_RS11015 or BCERE0022_RS04505 or BCERE0022_RS00860 or BCERE0022_RS13235 or BCERE0022_RS07905 or BCERE0022_RS03620 or BCERE0022_RS13245 or BCERE0022_RS04535) | -
Glycine betaine transport via ABC system | ATP [cytosol] + glycine betaine [extracellular space] + H2O [cytosol] -> ADP [cytosol] + glycine betaine [cytosol] + H+ [cytosol] + phosphate [cytosol] | several | - | ((BCERE0022_RS09155 or BCERE0022_RS10855) and (BCERE0022_RS09160 or BCERE0022_RS10860) and (BCERE0022_RS09155 or BCERE0022_RS10865)) or (BCERE0022_RS10860 or BCERE0022_RS09160) | -
Glycine betaine transport via proton symport, reversible | glycine betaine [extracellular space] + H+ [extracellular space] <-> glycine betaine [cytosol] + H+ [cytosol] | several | - | BCERE0022_RS21255 | -
sn-Glycerol 3-phosphate transport via ABC system | ATP [cytosol] + Glycerol 3-phosphate [extracellular space] + H2O [cytosol] -> ADP [cytosol] + Glycerol 3-phosphate [cytosol] + H+ [cytosol] + phosphate [cytosol] | several | 3.6.3.20 | BCERE0022_RS02395 or (BCERE0022_RS02410 or BCERE0022_RS02510) or (BCERE0022_RS02405 or BCERE0022_RS02505) or BCERE0022_RS02400 | -
glycerol-3-phosphate transport in via proton symport irreversible | Glycerol 3-phosphate [extracellular space] + H+ [extracellular space] -> Glycerol 3-phosphate [cytosol] + H+ [cytosol] | several | - | BCERE0022_RS02835 | -
Gly-Cys ABC transporter | ATP [cytosol] + Gly-Cys [extracellular space] + H2O [cytosol] -> ADP [cytosol] + Gly-Cys [cytosol] + H+ [cytosol] + phosphate [cytosol] | several | - | (BCERE0022_RS04515 or BCERE0022_RS00950) or (BCERE0022_RS08555 or BCERE0022_RS04525 or BCERE0022_RS03385) or (BCERE0022_RS00955 or BCERE0022_RS04520) or (BCERE0022_RS13240 or BCERE0022_RS00970 or BCERE0022_RS11015 or BCERE0022_RS11160 or BCERE0022_RS23115 or BCERE0022_RS04505 or BCERE0022_RS07905 or BCERE0022_RS00860 or BCERE0022_RS13235 or BCERE0022_RS04535 or BCERE0022_RS13245 or BCERE0022_RS03620) | -
Glycerol Transport via Channel | Glycerol [cytosol] <-> Glycerol [extracellular space] | several | - | BCERE0022_RS04115 | -
Glycyl-L-glutamine transport via ABC system | ATP [cytosol] + Glycyl-L-glutamine [extracellular space] + H2O [cytosol] -> ADP [cytosol] + Glycyl-L-glutamine [cytosol] + H+ [cytosol] + phosphate [cytosol] | several | - | (BCERE0022_RS04515 or BCERE0022_RS00950) or (BCERE0022_RS08555 or BCERE0022_RS04525 or BCERE0022_RS03385) or (BCERE0022_RS04520 or BCERE0022_RS00955) or (BCERE0022_RS04505 or BCERE0022_RS03620 or BCERE0022_RS04535 or BCERE0022_RS13245 or BCERE0022_RS13235 or BCERE0022_RS00860 or BCERE0022_RS07905 or BCERE0022_RS00970 or BCERE0022_RS13240 or BCERE0022_RS23115 or BCERE0022_RS11160 or BCERE0022_RS11015) | -
Glycyl-L-glutamate transport via ABC system | ATP [cytosol] + Glycyl-L-glutamate [extracellular space] + H2O [cytosol] -> ADP [cytosol] + Glycyl-L-glutamate [cytosol] + H+ [cytosol] + phosphate [cytosol] | several | - | (BCERE0022_RS04515 or BCERE0022_RS00950) or (BCERE0022_RS08555 or BCERE0022_RS04525 or BCERE0022_RS03385) or (BCERE0022_RS00955 or BCERE0022_RS04520) or (BCERE0022_RS23115 or BCERE0022_RS11160 or BCERE0022_RS11015 or BCERE0022_RS00970 or BCERE0022_RS13240 or BCERE0022_RS03620 or BCERE0022_RS04535 or BCERE0022_RS13245 or BCERE0022_RS13235 or BCERE0022_RS00860 or BCERE0022_RS07905 or BCERE0022_RS04505) | -